A KEGG organism pathway
Organism: Wolbachia endosymbiont of Spodoptera picta (Prokaryotes > Bacteria > Alphaproteobacteria > Wolbachia)
Derived from the reference map by orthology, which does not show that the pathway is active here.

Genes:
JKF54_02200: DNA-directed RNA polymerase subunit beta/beta' [K13797; EC 2.7.7.6]
JKF54_05235: DNA-directed RNA polymerase subunit alpha [K03040; EC 2.7.7.6]
JKF54_04595: DNA-directed RNA polymerase subunit omega [K03060; EC 2.7.7.6]

The pathway described above: RNA polymerase - Wolbachia endosymbiont of Spodoptera picta
KEGG pathway wes03020
Class: Genetic Information Processing > Transcription
